Lysine biosynthesis in Brevibacterium aurantiacum
Subsystem of KBase model GCF_001729525.1, a genome-scale metabolic model of Brevibacterium aurantiacum. It holds 8 reactions and 5 genes.
The model file names no subsystems; reactions are grouped by the subsystem or pathway that their identifiers have in BiGG, VMH, KEGG or MetaCyc, so a group may be only a fragment of its pathway.

- L-2-Amino-6-oxopimelate -> H2O + H+ + tetrahydrodipicolinate in the cytosol. rxn03012 (EC 3.5.99.-), no gene assigned. KEGG R04336.
- CoA + N-Succinyl-L-2-amino-6-oxopimelate -> H2O + Succinyl-CoA + tetrahydrodipicolinate in the cytosol. Succinyl-CoA:2,3,4,5-tetrahydropyridine-2,6-dicarboxylate N-succinyltransferase (EC 2.3.1.117), encoded by BLSMQ_RS08325. KEGG R04365.
- H2O + N-Succinyl-L-2,6-diaminopimelate <-> Succinate + LL-2,6-Diaminopimelate in the cytosol. N-Succinyl-LL-2,6-diaminoheptanedioate amidohydrolase (EC 3.5.1.18), encoded by BLSMQ_RS08330. KEGG R02734.
- LL-2,6-Diaminopimelate <-> meso-2,6-Diaminopimelate in the cytosol. LL-2,6-Diaminoheptanedioate 2-epimerase (EC 5.1.1.7), encoded by BLSMQ_RS12565. KEGG R02735.
- ATP + meso-2,6-Diaminopimelate + UDP-N-acetylmuramoyl-L-alanyl-D-glutamate -> ADP + Phosphate + H+ + UDP-N-acetylmuramoyl-L-alanyl-D-gamma-glutamyl-meso-2-6-diaminopimelate in the cytosol. UDP-N-acetylmuramoyl-L-alanyl-D-glutamate:(L)-meso-2,6-diaminoheptanedioate gamma-ligase (ADP-forming) (EC 6.3.2.13), encoded by BLSMQ_RS11825. KEGG R02788.
- ATP + Ala-Ala + UDP-N-acetylmuramoyl-L-alanyl-D-gamma-glutamyl-meso-2-6-diaminopimelate -> ADP + Phosphate + H+ + UDP-N-acetylmuramoyl-L-alanyl-D-glutamyl-6-carboxy-L-lysyl-D-alanyl- D-alanine in the cytosol. UDP-N-acetylmuramoyl-L-alanyl-D-glutamyl-meso-2,6-diaminoheptanedioate:D-alanyl-D-alanine ligase(ADP-forming) (EC 6.3.2.10, 6.3.2.15), no gene assigned. KEGG R04617.
- H+ + meso-2,6-Diaminopimelate -> CO2 + L-Lysine in the cytosol. meso-2,6-diaminoheptanedioate carboxy-lyase (L-lysine-forming) (EC 4.1.1.20), encoded by BLSMQ_RS08705. KEGG R00451.
- NADPH + H+ + Dihydrodipicolinate -> NADP + tetrahydrodipicolinate in the cytosol. 2,3,4,5-Tetrahydrodipicolinate:NADP+ oxidoreductase (EC 1.3.1.26), no gene assigned. KEGG R04199.

Genes: BLSMQ_RS12565, BLSMQ_RS11825, BLSMQ_RS08705, BLSMQ_RS08325, BLSMQ_RS08330